Galactose metabolism - Rhizobium sp. N731
KEGG pathway rhx00052
Organism: Rhizobium sp. N731 (Prokaryotes > Bacteria > Alphaproteobacteria > Rhizobium)
Projected from a reference pathway through KEGG orthologs, so not all of it need apply to this organism.
Class: Metabolism > Carbohydrate metabolism

## Galactonate degradation, De Ley-Doudoroff pathway, galactonate => glycerate-3P (module M00552, complete in this genome)
1) D-Galactonate => 2-Dehydro-3-deoxy-D-galactonate. D-Galactonate <=> 2-Dehydro-3-deoxy-D-galactonate + H2O (R03033, EC 4.2.1.6). Catalysed by galactonate dehydratase: dgoD-1 (AMK02_CH03819), dgoD-2 (AMK02_PD00178), AMK02_PE00113, AMK02_PE00119.
2) 2-Dehydro-3-deoxy-D-galactonate => 2-Dehydro-3-deoxy-6-phospho-D-galactonate. ATP + 2-Dehydro-3-deoxy-D-galactonate <=> ADP + 2-Dehydro-3-deoxy-6-phospho-D-galactonate (R03387, EC 2.7.1.58). Catalysed by 2-dehydro-3-deoxygalactonokinase: dgoK (AMK02_CH00893).
3) 2-Dehydro-3-deoxy-6-phospho-D-galactonate => D-Glyceraldehyde 3-phosphate. 2-Dehydro-3-deoxy-6-phospho-D-galactonate <=> Pyruvate + D-Glyceraldehyde 3-phosphate (R01064, EC 4.1.2.21). Catalysed by 2-dehydro-3-deoxyphosphogalactonate aldolase: dgoA (AMK02_CH00892).
4) D-Glyceraldehyde 3-phosphate => 3-Phospho-D-glyceroyl phosphate. D-Glyceraldehyde 3-phosphate + Orthophosphate + NAD+ <=> 3-Phospho-D-glyceroyl phosphate + NADH + H+ (R01061, EC 1.2.1.12). Catalysed by glyceraldehyde 3-phosphate dehydrogenase (phosphorylating): gap (AMK02_CH03606).
5) 3-Phospho-D-glyceroyl phosphate => 3-Phospho-D-glycerate. ATP + 3-Phospho-D-glycerate <=> ADP + 3-Phospho-D-glyceroyl phosphate (R01512, EC 2.7.2.3). Catalysed by phosphoglycerate kinase: pgk (AMK02_CH03610).

## Galactose degradation, Leloir pathway, galactose => alpha-D-glucose-1P (module M00632, partly present)
1) D-Galactose <=> alpha-D-Galactose (R10619, EC 5.1.3.3). Catalysed by aldose 1-epimerase: AMK02_CH03814, galM (AMK02_CH04160).
2) alpha-D-Galactose => alpha-D-Galactose 1-phosphate. Reaction R01092. No gene is listed for this step.
3) alpha-D-Galactose 1-phosphate + UDP-glucose <=> UDP-alpha-D-galactose + D-Glucose 1-phosphate. Reaction R00955. No gene is listed for this step.
4) UDP-alpha-D-galactose <=> UDP-glucose. UDP-glucose <=> UDP-alpha-D-galactose (R00291, EC 5.1.3.2). Catalysed by UDP-glucose 4-epimerase: exoB-2 (AMK02_CH00603), exoB-3 (AMK02_CH04108), AMK02_PB00040.

## Further reactions
- Galactitol => D-Tagatose. Galactitol + NAD+ <=> D-Tagatose + NADH + H+ (R02928, EC 1.1.1.16). Catalysed by galactitol 2-dehydrogenase / sorbitol dehydrogenase: polS (AMK02_PB00304).
- D-Tagatose <=> D-Tagatose 6-phosphate. ATP + D-Tagatose <=> ADP + D-Tagatose 6-phosphate (R02927, EC 2.7.1.101). Catalysed by tagatose kinase: AMK02_PB00306.
- D-Tagatose 6-phosphate <=> D-Fructose 6-phosphate (R11623, EC 5.1.3.40). Catalysed by D-tagatose 6-phosphate 4-epimerase: kbaZ (AMK02_PB00307).
- D-Galactose => D-Galactono-1,4-lactone. D-Galactose + NAD+ <=> D-Galactono-1,4-lactone + NADH + H+ (R01094, EC 1.1.1.48). Catalysed by D-galactose 1-dehydrogenase: AMK02_CH01514; galactose dehydrogenase: AMK02_CH00894.
- D-Galactose => D-Galactono-1,4-lactone. D-Galactose + NADP+ <=> D-Galactono-1,4-lactone + NADPH + H+ (R01097, EC 1.1.1.120, 1.1.1.48). Catalysed by D-galactose 1-dehydrogenase: AMK02_CH01514; galactose dehydrogenase: AMK02_CH00894.
- Lactose => alpha-D-Glucose + D-Galactose. Lactose + H2O <=> alpha-D-Glucose + D-Galactose (R01678, EC 3.2.1.23). Catalysed by beta-galactosidase: lacZ (AMK02_CH03827).
- alpha-D-Glucose <=> alpha-D-Glucose 6-phosphate. ATP + alpha-D-Glucose <=> ADP + alpha-D-Glucose 6-phosphate (R01786, EC 2.7.1.2). Catalysed by glucokinase: glk (AMK02_CH00179).
- Galactan => D-Galactose. Galactan + H2O <=> D-Galactose + Galactan (R01105, EC 3.2.1.23). Catalysed by beta-galactosidase: lacZ; beta-galactosidase: AMK02_CH02747.
- alpha-D-Galactosyl-(1->3)-1D-myo-inositol <=> D-Galactose + myo-Inositol. alpha-D-Galactosyl-(1->3)-1D-myo-inositol + H2O <=> myo-Inositol + D-Galactose (R01194, EC 3.2.1.22). Catalysed by alpha-galactosidase: agaL-1 (AMK02_PE00105), agaL-2 (AMK02_PE00110).
- Raffinose => Sucrose. Raffinose + H2O <=> D-Galactose + Sucrose (R01103, EC 3.2.1.22). Catalysed by alpha-galactosidase: agaL-1, agaL-2.
- Sucrose => D-Glucose + D-Fructose. Sucrose + H2O <=> D-Fructose + D-Glucose (R00801, EC 3.2.1.10, 3.2.1.20, 3.2.1.26). Catalysed by oligo-1,6-glucosidase: malL (AMK02_CH03368); alpha-glucosidase: aglA (AMK02_CH00741), AMK02_CH03185; beta-fructofuranosidase: AMK02_PD00056, AMK02_PE00372.
- Raffinose => Melibiose. Raffinose + H2O <=> Melibiose + D-Fructose (R02410, EC 3.2.1.26). Catalysed by beta-fructofuranosidase: AMK02_PD00056, AMK02_PE00372.
- Melibiose => D-Galactose + D-Glucose. Melibiose + H2O <=> D-Galactose + D-Glucose (R01101, EC 3.2.1.22). Catalysed by alpha-galactosidase: agaL-1, agaL-2.
- Stachyose => D-Galactose + Raffinose. Stachyose + H2O <=> Raffinose + D-Galactose (R03634, EC 3.2.1.22). Catalysed by alpha-galactosidase: agaL-1, agaL-2.
- Stachyose => D-Gal alpha 1->6D-Gal alpha 1->6D-Glucose. Stachyose + H2O <=> D-Gal alpha 1->6D-Gal alpha 1->6D-Glucose + D-Fructose (R03635, EC 3.2.1.26). Catalysed by beta-fructofuranosidase: AMK02_PD00056, AMK02_PE00372.
- D-Gal alpha 1->6D-Gal alpha 1->6D-Glucose => Melibiose + D-Galactose. D-Gal alpha 1->6D-Gal alpha 1->6D-Glucose + H2O <=> D-Galactose + Melibiose (R05549, EC 3.2.1.22). Catalysed by alpha-galactosidase: agaL-1, agaL-2.
- D-Glucose 1-phosphate <=> UDP-glucose. UTP + D-Glucose 1-phosphate <=> Diphosphate + UDP-glucose (R00289, EC 2.7.7.9). Catalysed by UTP--glucose-1-phosphate uridylyltransferase: exoN (AMK02_CH03674).
- D-Glucose 1-phosphate <=> alpha-D-Glucose 6-phosphate (R00959, EC 5.4.2.2). Catalysed by phosphoglucomutase: pgm (AMK02_CH03712).
- 3-beta-D-Galactosyl-sn-glycerol <=> Glycerol + D-Galactose. 3-beta-D-Galactosyl-sn-glycerol + H2O <=> D-Galactose + Glycerol (R01104, EC 3.2.1.22). Catalysed by alpha-galactosidase: agaL-1, agaL-2.
- Epimelibiose <=> D-Mannose + D-Galactose. Epimelibiose + H2O <=> D-Mannose + D-Galactose (R01329, EC 3.2.1.22). Catalysed by alpha-galactosidase: agaL-1, agaL-2.
- Melibiitol <=> D-Sorbitol + D-Galactose. Melibiitol + H2O <=> D-Sorbitol + D-Galactose (R02926, EC 3.2.1.22). Catalysed by alpha-galactosidase: agaL-1, agaL-2.

## Modules complete in this genome
- Galactonate degradation, De Ley-Doudoroff pathway, galactonate => glycerate-3P (M00552)
